Lysine biosynthesis in Dyella thiooxydans
Subsystem of KBase model GCF_001641285.1, a genome-scale metabolic model of Dyella thiooxydans. It holds 8 reactions and 5 genes.
The model file names no subsystems; reactions are grouped by the subsystem or pathway that their identifiers have in BiGG, VMH, KEGG or MetaCyc, so a group may be only a fragment of its pathway.

1. rxn03012, EC 3.5.99.-
   L-2-Amino-6-oxopimelate -> H2O + H+ + tetrahydrodipicolinate  (cytosol)

2. Succinyl-CoA:2,3,4,5-tetrahydropyridine-2,6-dicarboxylate N-succinyltransferase, EC 2.3.1.117
   CoA + N-Succinyl-L-2-amino-6-oxopimelate -> H2O + Succinyl-CoA + tetrahydrodipicolinate  (cytosol)
   Genes: ATSB10_RS09030

3. N-Succinyl-LL-2,6-diaminoheptanedioate amidohydrolase, EC 3.5.1.18
   H2O + N-Succinyl-L-2,6-diaminopimelate <-> Succinate + LL-2,6-Diaminopimelate  (cytosol)
   Genes: ATSB10_RS09015

4. LL-2,6-Diaminoheptanedioate 2-epimerase, EC 5.1.1.7
   LL-2,6-Diaminopimelate <-> meso-2,6-Diaminopimelate  (cytosol)
   Genes: ATSB10_RS14185

5. UDP-N-acetylmuramoyl-L-alanyl-D-glutamate:(L)-meso-2,6-diaminoheptanedioate gamma-ligase (ADP-forming), EC 6.3.2.13
   ATP + meso-2,6-Diaminopimelate + UDP-N-acetylmuramoyl-L-alanyl-D-glutamate -> ADP + Phosphate + H+ + UDP-N-acetylmuramoyl-L-alanyl-D-gamma-glutamyl-meso-2-6-diaminopimelate  (cytosol)
   Genes: ATSB10_RS11190

6. UDP-N-acetylmuramoyl-L-alanyl-D-glutamyl-meso-2,6-diaminoheptanedioate:D-alanyl-D-alanine ligase(ADP-forming), EC 6.3.2.10, 6.3.2.15
   ATP + Ala-Ala + UDP-N-acetylmuramoyl-L-alanyl-D-gamma-glutamyl-meso-2-6-diaminopimelate -> ADP + Phosphate + H+ + UDP-N-acetylmuramoyl-L-alanyl-D-glutamyl-6-carboxy-L-lysyl-D-alanyl- D-alanine  (cytosol)

7. meso-2,6-diaminoheptanedioate carboxy-lyase (L-lysine-forming), EC 4.1.1.20
   H+ + meso-2,6-Diaminopimelate -> CO2 + L-Lysine  (cytosol)
   Genes: ATSB10_RS18595

8. 2,3,4,5-Tetrahydrodipicolinate:NADP+ oxidoreductase, EC 1.3.1.26
   NADPH + H+ + Dihydrodipicolinate -> NADP + tetrahydrodipicolinate  (cytosol)

Genes: ATSB10_RS14185, ATSB10_RS11190, ATSB10_RS18595, ATSB10_RS09030, ATSB10_RS09015